Amino sugar and nucleotide sugar metabolism in Pseudoxanthomonas suwonensis 11-1
Subsystem of KBase model GCF_000185965.1, a genome-scale metabolic model of Pseudoxanthomonas suwonensis 11-1. It holds 9 reactions and 8 genes.
The model file names no subsystems; reactions are grouped by the subsystem or pathway that their identifiers have in BiGG, VMH, KEGG or MetaCyc, so a group may be only a fragment of its pathway.

- NADP + UDP-MurNAc <=> NADPH + H+ + UDP-N-acetylglucosamine enolpyruvate in the cytosol. UDP-N-acetylmuramate:NADP+ oxidoreductase (EC 1.1.1.158, 1.3.1.98), encoded by PSESU_RS06205.
- UDP-N-acetylglucosamine + Phosphoenolpyruvate <=> Phosphate + UDP-N-acetylglucosamine enolpyruvate in the cytosol. Phosphoenolpyruvate:UDP-N-acetyl-D-glucosamine 1-carboxyvinyl-transferase (EC 2.5.1.7), encoded by PSESU_RS05370.
- H2O + Chitobiose => 2 N-Acetyl-D-glucosamine in the cytosol. chitobiose N-acetylglucosaminohydrolase (EC 3.2.1.52), encoded by PSESU_RS01020.
- ATP + N-Acetyl-D-glucosamine <=> ADP + H+ + N-Acetyl-D-glucosamine 6-phosphate in the cytosol. ATP:N-acetyl-D-glucosamine 6-phosphotransferase (EC 2.7.1.59), encoded by PSESU_RS01030.
- H2O + N-Acetyl-D-glucosamine 6-phosphate <=> Acetate + D-Glucosamine phosphate in the cytosol. N-Acetyl-D-glucosamine-6-phosphate amidohydrolase (EC 3.5.1.25), encoded by PSESU_RS01050.
- H2O + D-Glucosamine phosphate => NH3 + D-fructose-6-phosphate in the cytosol. D-glucosamine-6-phosphate aminohydrolase (ketol isomerizing) (EC 3.5.99.6), encoded by PSESU_RS01045.
- D-Glucosamine1-phosphate <=> D-Glucosamine phosphate in the cytosol. D-Glucosamine 1-phosphate 1,6-phosphomutase (EC 5.4.2.10), encoded by PSESU_RS09295.
- Acetyl-CoA + D-Glucosamine1-phosphate => CoA + H+ + N-Acetyl-D-glucosamine1-phosphate in the cytosol. Acetyl-CoA:D-glucosamine-1-phosphate N-acetyltransferase (EC 2.3.1.157), encoded by PSESU_RS12530.
- UTP + N-Acetyl-D-glucosamine1-phosphate <=> PPi + UDP-N-acetylglucosamine in the cytosol. UTP:N-acetyl-alpha-D-glucosamine-1-phosphate uridylyltransferase (EC 2.7.7.23), encoded by PSESU_RS12530.